Amino sugar and nucleotide sugar metabolism - Rhodococcus sp. PD04
KEGG pathway rhpd00520
Organism: Rhodococcus sp. PD04 (Prokaryotes > Bacteria > Actinomycetota > Rhodococcus)
Genes are placed on KEGG's reference pathway by orthology. The organism may not use every step.
Only part of this genome's gene assignments is listed here.
Class: Metabolism > Glycan biosynthesis and metabolism

[UDP-MurNAc biosynthesis, Fru-6P => UDP-MurNAc (module M00995, complete in this genome)]
1) D-Fructose 6-phosphate => D-Glucosamine 6-phosphate. L-Glutamine + D-Fructose 6-phosphate <=> L-Glutamate + D-Glucosamine 6-phosphate (R00768, EC 2.6.1.16). Catalysed by glutamine---fructose-6-phosphate transaminase (isomerizing): glmS (U9J23_17035).
2) D-Glucosamine 6-phosphate <=> alpha-D-Glucosamine 1-phosphate. alpha-D-Glucosamine 1-phosphate <=> D-Glucosamine 6-phosphate (R02060, EC 5.4.2.10). Catalysed by phosphoglucosamine mutase: glmM (U9J23_17055).
3) alpha-D-Glucosamine 1-phosphate => N-Acetyl-alpha-D-glucosamine 1-phosphate. Acetyl-CoA + alpha-D-Glucosamine 1-phosphate <=> CoA + N-Acetyl-alpha-D-glucosamine 1-phosphate (R05332, EC 2.3.1.157). Catalysed by bifunctional UDP-N-acetylglucosamine pyrophosphorylase / glucosamine-1-phosphate N-acetyltransferase: glmU (U9J23_05515).
4) N-Acetyl-alpha-D-glucosamine 1-phosphate => UDP-N-acetyl-alpha-D-glucosamine. UTP + N-Acetyl-alpha-D-glucosamine 1-phosphate <=> Diphosphate + UDP-N-acetyl-alpha-D-glucosamine (R00416, EC 2.7.7.23). Catalysed by bifunctional UDP-N-acetylglucosamine pyrophosphorylase / glucosamine-1-phosphate N-acetyltransferase: glmU.
5) UDP-N-acetyl-alpha-D-glucosamine => UDP-N-acetyl-3-(1-carboxyvinyl)-D-glucosamine. Phosphoenolpyruvate + UDP-N-acetyl-alpha-D-glucosamine <=> UDP-N-acetyl-3-(1-carboxyvinyl)-D-glucosamine + Orthophosphate (R00660, EC 2.5.1.7). Catalysed by UDP-N-acetylglucosamine 1-carboxyvinyltransferase: murA (U9J23_08470).
6) UDP-N-acetyl-3-(1-carboxyvinyl)-D-glucosamine => UDP-N-acetylmuramate. UDP-N-acetylmuramate + NAD+ <=> UDP-N-acetyl-3-(1-carboxyvinyl)-D-glucosamine + NADH + H+ (R03191, EC 1.3.1.98). Catalysed by UDP-N-acetylmuramate dehydrogenase: U9J23_18190. Alternatively: UDP-N-acetylmuramate + NADP+ <=> UDP-N-acetyl-3-(1-carboxyvinyl)-D-glucosamine + NADPH + H+ (R03192, EC 1.3.1.98). Catalysed by UDP-N-acetylmuramate dehydrogenase: U9J23_18190.

[UDP-Glc biosynthesis, Glc => UDP-Glc (module M00549, complete in this genome)]
1) alpha-D-Glucose => alpha-D-Glucose 6-phosphate. ATP + alpha-D-Glucose <=> ADP + alpha-D-Glucose 6-phosphate (R01786, EC 2.7.1.2). Catalysed by glucokinase: U9J23_14570, U9J23_20575. Alternatively: Polyphosphate + alpha-D-Glucose <=> Polyphosphate + alpha-D-Glucose 6-phosphate (R02189, EC 2.7.1.63). Catalysed by polyphosphate glucokinase: U9J23_10320.
2) alpha-D-Glucose 6-phosphate <=> D-Glucose 1-phosphate. D-Glucose 1-phosphate <=> alpha-D-Glucose 6-phosphate (R00959, EC 5.4.2.2). Catalysed by phosphoglucomutase: pgm (U9J23_15930).
3) D-Glucose 1-phosphate <=> UDP-glucose. UTP + D-Glucose 1-phosphate <=> Diphosphate + UDP-glucose (R00289, EC 2.7.7.9). Catalysed by UTP--glucose-1-phosphate uridylyltransferase: U9J23_05225, U9J23_19790.

[GDP-Man biosynthesis, Fru-6P => GDP-Man (module M01000, complete in this genome)]
1) D-Fructose 6-phosphate <=> D-Mannose 6-phosphate. D-Mannose 6-phosphate <=> D-Fructose 6-phosphate (R00772, EC 5.3.1.8). Catalysed by mannose-6-phosphate isomerase: manA (U9J23_16340).
2) D-Mannose 6-phosphate <=> D-Mannose 1-phosphate (R01818, EC 5.4.2.8). Catalysed by phosphomannomutase: U9J23_16350, U9J23_16660.
3) D-Mannose 1-phosphate <=> GDP-mannose. GTP + D-Mannose 1-phosphate <=> Diphosphate + GDP-mannose (R00885, EC 2.7.7.13). Catalysed by mannose-1-phosphate guanylyltransferase: U9J23_16390.

[UDP-Gal biosynthesis, Gal => UDP-Gal (module M00554, complete in this genome)]
1) alpha-D-Galactose => alpha-D-Galactose 1-phosphate. ATP + alpha-D-Galactose <=> ADP + alpha-D-Galactose 1-phosphate (R01092, EC 2.7.1.6). Catalysed by galactokinase: galK (U9J23_19335).
2) alpha-D-Galactose 1-phosphate <=> UDP-alpha-D-galactose. UDP-glucose + alpha-D-Galactose 1-phosphate <=> D-Glucose 1-phosphate + UDP-alpha-D-galactose (R00955, EC 2.7.7.12). Catalysed by UDPglucose--hexose-1-phosphate uridylyltransferase: galT (U9J23_19340).

[UDP-Galf biosynthesis, UDP-Glc => UDP-Galf (module M01004, complete in this genome)]
1) UDP-glucose <=> UDP-alpha-D-galactose (R00291, EC 5.1.3.2). Catalysed by UDP-glucose 4-epimerase: galE (U9J23_10230), U9J23_18060.
2) UDP-alpha-D-galactose <=> UDP-alpha-D-galactofuranose (R00505, EC 5.4.99.9). Catalysed by UDP-galactopyranose mutase: glf (U9J23_01035).

[Further reactions]
UDP-glucose => UDP-glucuronate. UDP-glucose + H2O + 2 NAD+ <=> UDP-glucuronate + 2 NADH + 2 H+ (R00286, EC 1.1.1.22). Catalysed by UDPglucose 6-dehydrogenase: U9J23_19780.
UDP-N-acetyl-alpha-D-glucosamine <=> UDP-N-acetyl-D-mannosamine (R00420, EC 5.1.3.14). Catalysed by UDP-N-acetylglucosamine 2-epimerase (non-hydrolysing): wecB (U9J23_00900).
Chitobiose => N-Acetyl-D-glucosamine. Chitobiose + H2O <=> 2 N-Acetyl-D-glucosamine (R00022, EC 3.2.1.52). Catalysed by beta-N-acetylhexosaminidase: U9J23_20520.
alpha-D-Glucose 6-phosphate <=> beta-D-Fructose 6-phosphate (R02740, EC 5.3.1.9). Catalysed by glucose-6-phosphate isomerase: pgi (U9J23_05030), pgi (U9J23_21520).
alpha-D-Glucose 6-phosphate <=> D-Fructose 6-phosphate (R13199, EC 5.3.1.9). Catalysed by glucose-6-phosphate isomerase: pgi.
D-Glucose 1-phosphate <=> ADP-glucose. ATP + D-Glucose 1-phosphate <=> Diphosphate + ADP-glucose (R00948, EC 2.7.7.27). Catalysed by glucose-1-phosphate adenylyltransferase: glgC (U9J23_06660).
D-Glucose 1-phosphate <=> CDP-glucose. CTP + D-Glucose 1-phosphate <=> Diphosphate + CDP-glucose (R00956, EC 2.7.7.33). Catalysed by glucose-1-phosphate cytidylyltransferase: U9J23_05565.
D-Glucose 1-phosphate => dTDP-glucose. dTTP + D-Glucose 1-phosphate <=> Diphosphate + dTDP-glucose (R02328, EC 2.7.7.24). Catalysed by glucose-1-phosphate thymidylyltransferase: rfbA (U9J23_01180).
UDP-L-arabinose <=> UDP-L-arabinofuranose (R09009, EC 5.4.99.9). Catalysed by UDP-galactopyranose mutase: glf.
D-Fructose => D-Fructose 6-phosphate. ATP + D-Fructose <=> ADP + D-Fructose 6-phosphate (R00760, EC 2.7.1.4). Catalysed by fructokinase: U9J23_06220.

[Modules complete in this genome]
UDP-Glc biosynthesis, Glc => UDP-Glc (M00549)
UDP-Gal biosynthesis, Gal => UDP-Gal (M00554)
UDP-GlcNAc biosynthesis, prokaryotes, Fru-6P => UDP-GlcNAc (M00909)
UDP-MurNAc biosynthesis, Fru-6P => UDP-MurNAc (M00995)
UDP-Galf biosynthesis, UDP-Glc => UDP-Galf (M01004)
GDP-Man biosynthesis, Fru-6P => GDP-Man (M01000)
